Pathway: Degradation of flavonoids - Alteromonas sp. RKMC-009
KEGG pathway alr00946
Organism: Alteromonas sp. RKMC-009 (Prokaryotes > Bacteria > other Gammaproteobacteria > Alteromonas)
Derived from the reference map by orthology, which does not show that the pathway is active here.
Class: Metabolism > Biosynthesis of other secondary metabolites

Flavonoids are polyphenolic compounds with the C6-C3-C6 skeleton structure. Natural flavonoids, including their O-glycoside and C-glycoside forms, are synthesized as plant secondary metabolites and thus ubiquitously found in foods of plant origin. Because of the potential health benefits of dietary flavonoids, there has been much interest in characterizing the involvement of gut microbiome and identifying key metabolites and their interactions. For example, equol metabolized from soy products is known to have estrogenic activity.

Reactions
Naringenin <=> 5,7,8-Trihydroxy-2-(4-hydroxyphenyl)-2,3-dihydro-4H-chromen-4-one (R13074). Catalysed by naringenin degradation protein FdeD: DS731_01155; naringenin degradation protein FdeE: DS731_01160.
5,7,8-Trihydroxy-2-(4-hydroxyphenyl)-2,3-dihydro-4H-chromen-4-one <=> (2E,4E)-2,4-Dihydroxy-4-[6-(4-hydroxyphenyl)-2,4-dioxodihydro-2H-pyran-3(4H)-ylidene]but-2-enoate (R13075). Catalysed by naringenin degradation protein FdeC: DS731_01150.
5-(4-Hydroxyphenyl)-3-oxovalero-delta-lactone => 5-Hydroxy-5-(4-hydroxyphenyl)-3-oxopentanoate. 5-(4-Hydroxyphenyl)-3-oxovalero-delta-lactone + H2O <=> 5-Hydroxy-5-(4-hydroxyphenyl)-3-oxopentanoate (R13077). Catalysed by naringenin degradation protein FdeB: DS731_01145.
Daidzin => Daidzein. Daidzin + H2O <=> Daidzein + beta-D-Glucose (R13051, EC 3.2.1.21). Catalysed by beta-glucosidase: DS731_05215, DS731_00665, DS731_01105, DS731_17565, DS731_16565; beta-glucosidase: DS731_01445, DS731_05220.
Genistin => Genistein. Genistin + H2O <=> Genistein + beta-D-Glucose (R13052, EC 3.2.1.21). Catalysed by beta-glucosidase: DS731_05215, DS731_00665, DS731_01105, DS731_17565, DS731_16565; beta-glucosidase: DS731_01445, DS731_05220.
Rutin => Isoquercitrin. Rutin + H2O <=> Isoquercitrin + beta-L-Rhamnose (R13063, EC 3.2.1.40). Catalysed by alpha-L-rhamnosidase: DS731_00670.
Isoquercitrin => Quercetin. Isoquercitrin + H2O <=> Quercetin + beta-D-Glucose (R13065, EC 3.2.1.21). Catalysed by beta-glucosidase: DS731_05215, DS731_00665, DS731_01105, DS731_17565, DS731_16565; beta-glucosidase: DS731_01445, DS731_05220.
Naringin => Naringenin 7-O-beta-D-glucoside. Naringin + H2O <=> Naringenin 7-O-beta-D-glucoside + beta-L-Rhamnose (R13064, EC 3.2.1.40). Catalysed by alpha-L-rhamnosidase: DS731_00670.
Naringenin 7-O-beta-D-glucoside => Naringenin. Naringenin 7-O-beta-D-glucoside + H2O <=> Naringenin + beta-D-Glucose (R13081, EC 3.2.1.21). Catalysed by beta-glucosidase: DS731_05215, DS731_00665, DS731_01105, DS731_17565, DS731_16565; beta-glucosidase: DS731_01445, DS731_05220.
